Path2Models BMID000000142391: Fructose and mannose metabolism
Organism: Carnobacterium maltaromaticum LMA28
16 reactions and 23 genes.
The model assigns no subsystems; reactions are grouped by the KEGG pathway of their KEGG reaction, so a group may be only a fragment of its pathway. Arrows are two-way because the pipeline did not curate directions.

reaction | equation | compartment | EC | gene rule | PMID
MNXR2184_i: D-fructose-1,6-bisphosphate D-glyceraldehyde-3-phosphate-lyase (glycerone-phosphate-forming) | D-fructofuranose 1,6-bisphosphate(4-) <=> D-glyceraldehyde 3-phosphate + glycerone phosphate | intracellular | 4.1.2.13 | BN424_191 | -
MNXR5115_i: D-glyceraldehyde-3-phosphate aldose-ketose-isomerase | glycerone phosphate <=> D-glyceraldehyde 3-phosphate | intracellular | 5.3.1.1 | BN424_2845 | -
MNXR2185_i: D-Fructose 1-phosphate D-glyceraldehyde-3-phosphate-lyase | D-glyceraldehyde + glycerone phosphate <=> D-fructofuranose 1-phosphate(2-) | intracellular | 4.1.2.13 | BN424_191 | -
MNXR59461_i: Protein-N(pai)-phosphohistidine:sugar N(pai)-phosphotransferase | 2 H(+) + Protein histidine + D-fructofuranose 1-phosphate(2-) <=> beta-D-fructofuranose + Protein N(pi)-phospho-L-histidine | intracellular | 2.7.1.69 | BN424_2086 or BN424_3299 or BN424_3321 | -
MNXR35750_i: Protein-N(pai)-phosphohistidine:sugar N(pai)-phosphotransferase | 2 H(+) + Protein histidine + D-sorbitol-6-phosphate <=> D-mannitol + Protein N(pi)-phospho-L-histidine | intracellular | 2.7.1.69 | BN424_1906 or BN424_1908 | -
MNXR15097_i: Protein-N(pai)-phosphohistidine:sugar N(pai)-phosphotransferase | 2 H(+) + D-mannopyranose 6-phosphate(2-) + Protein histidine <=> D-mannopyranose + Protein N(pi)-phospho-L-histidine | intracellular | 2.7.1.69 | BN424_1017 or BN424_1019 or BN424_1020 or BN424_1021 or BN424_132 or BN424_133 or BN424_134 or BN424_135 | -
MNXR16296_i: Protein-N(pai)-phosphohistidine:sugar N(pai)-phosphotransferase | 2 H(+) + D-glucitol 6-phosphate + Protein histidine <=> D-glucitol + Protein N(pi)-phospho-L-histidine | intracellular | 2.7.1.69 | BN424_788 | -
MNXR2949_i: ATP:D-mannose 6-phosphotransferase | H(+) + D-mannopyranose 6-phosphate(2-) + ADP <=> D-mannopyranose + ATP | intracellular | 2.7.1.1, 2.7.1.7 | BN424_1017 or BN424_1019 or BN424_1020 or BN424_1021 or BN424_132 or BN424_133 or BN424_134 or BN424_135 | -
MNXR35952_i: ATP:D-fructose 6-phosphotransferase | H(+) + ADP + beta-D-fructofuranose 6-phosphate(2-) <=> beta-D-fructofuranose + ATP | intracellular | 2.7.1.1, 2.7.1.4 | BN424_1062 or BN424_3781 | -
MNXR20480_i: ATP:D-fructose 1-phosphotransferase | H(+) + ADP + D-fructofuranose 1-phosphate(2-) <=> beta-D-fructofuranose + ATP | intracellular | 2.7.1.3 | BN424_2086 or BN424_3299 or BN424_3321 | -
MNXR2301_i: ATP:D-fructose-1-phosphate 6-phosphotransferase | H(+) + D-fructofuranose 1,6-bisphosphate(4-) + ADP <=> ATP + D-fructofuranose 1-phosphate(2-) | intracellular | 2.7.1.56 | BN424_2085 | -
MNXR39694_i: ATP:D-fructose-6-phosphate 1-phosphotransferase | H(+) + D-fructofuranose 1,6-bisphosphate(4-) + ADP <=> ATP + beta-D-fructofuranose 6-phosphate(2-) | intracellular | 2.7.1.11 | BN424_1591 or BN424_923 | -
MNXR39683_i: D-Fructose-1,6-bisphosphate 1-phosphohydrolase | H2O + D-fructofuranose 1,6-bisphosphate(4-) <=> beta-D-fructofuranose 6-phosphate(2-) + phosphate | intracellular | 3.1.3.11 | BN424_923 or BN424_1591 | -
MNXR35749_i: D-Mannitol-1-phosphate:NAD+ 5-oxidoreductase | H(+) + NADH(2-) + beta-D-fructofuranose 6-phosphate(2-) <=> NAD(+) + D-sorbitol-6-phosphate | intracellular | 1.1.1.140, 1.1.1.17 | BN424_1904 | -
MNXR35641_i: D-mannose-6-phosphate aldose-ketose-isomerase | beta-D-fructofuranose 6-phosphate(2-) <=> D-mannopyranose 6-phosphate(2-) | intracellular | 5.3.1.8 | BN424_803 | -
MNXR39690_i: diphosphate:D-fructose-6-phosphate 1-phosphotransferase | H(+) + D-fructofuranose 1,6-bisphosphate(4-) + phosphate <=> diphosphate(3-) + beta-D-fructofuranose 6-phosphate(2-) | intracellular | 2.7.1.90 | BN424_1591 or BN424_923 | -

Genes: BN424_191, BN424_2845, BN424_1591, BN424_923, BN424_2086, BN424_3299, BN424_3321, BN424_1906, BN424_1908, BN424_1017, BN424_1019, BN424_1020, BN424_1021, BN424_132, BN424_133, BN424_134, BN424_135, BN424_1062, BN424_3781, BN424_1904, BN424_803, BN424_788, BN424_2085